Phosphatidylcholine Biosynthesis PC(20:4(8Z,11Z,14Z,17Z)/22:4(7Z,10Z,13Z,16Z)) (SMP0070356, PW071372)

Organism: Mus musculus
Category: Metabolic

Description
Phosphatidylcholines (PC) are a class of phospholipids that incorporate a phosphocholine headgroup into a diacylglycerol backbone. They are the most abundant phospholipid in eukaryotic cell membranes and has both structural and signalling roles. In eukaryotes, there exist two phosphatidylcholine biosynthesis pathways: the Kennedy pathway and the methylation pathway. The Kennedy pathway begins with the direct phosphorylation of free choline into phosphocholine followed by conversion into CDP-choline and subsequently phosphatidylcholine. It is the major synthesis route in animals. The methylation pathway involves the 3 successive methylations of phosphatidylethanolamine to form phosphatidylcholine. The first reaction of the Kennedy pathway involves the cytosol-localized enzyme choline/ethanolamine kinase catalyzing the conversion of choline into phosphocholine. Second, choline-phosphate cytidylyltransferase, localized to the endoplasmic reticulum membrane, catalyzes the conversion of phosphocholine to CDP-choline. Last, choline/ethanolaminephosphotransferase catalyzes phosphatidylcholine biosynthesis from CDP-choline. It requires either magnesium or manganese ions as cofactors. A parallel Kennedy pathway forms phosphatidylethanolamine from ethanolamine - the only difference being a different enzyme, ethanolamine-phosphate cytidylyltransferase, catalyzing the second step. Phosphatidylethanolamine is also synthesized from phosphatidylserine in the mitochondrial membrane by phosphatidylserine decarboxylase. Phosphatidylethanolamine funnels into the methylation pathway in which phosphatidylethanolamine N-methyltransferase (PEMT) then catalyzes three sequential N-methylation steps to convert phosphatidylethanolamine to phosphatidylcholine. PEMT uses S-adenosyl-L-methionine as a methyl donor.

Reactions
1. PS(20:4(8Z,11Z,14Z,17Z)/22:4(7Z,10Z,13Z,16Z)) => PE(20:4(8Z,11Z,14Z,17Z)/22:4(7Z,10Z,13Z,16Z)) + Carbon dioxide; catalyst: Phosphatidylserine decarboxylase proenzyme, mitochondrial (Pisd)
2. Transport: PE(20:4(8Z,11Z,14Z,17Z)/22:4(7Z,10Z,13Z,16Z)) [Endoplasmic Reticulum Membrane] => PE(20:4(8Z,11Z,14Z,17Z)/22:4(7Z,10Z,13Z,16Z)) [Mitochondrial membrane]
3. Transport: PE(20:4(8Z,11Z,14Z,17Z)/22:4(7Z,10Z,13Z,16Z)) [Mitochondrial Inner Membrane] => PE(20:4(8Z,11Z,14Z,17Z)/22:4(7Z,10Z,13Z,16Z)) [Mitochondrial membrane]
4. PE(20:4(8Z,11Z,14Z,17Z)/22:4(7Z,10Z,13Z,16Z)) + S-Adenosylmethionine => S-Adenosylhomocysteine + PE-NMe(20:4(8Z,11Z,14Z,17Z)/22:4(7Z,10Z,13Z,16Z)); catalyst: Phosphatidylethanolamine N-methyltransferase (Pemt)
5. PE-NMe(20:4(8Z,11Z,14Z,17Z)/22:4(7Z,10Z,13Z,16Z)) + S-Adenosylmethionine => PE-NMe2(20:4(8Z,11Z,14Z,17Z)/22:4(7Z,10Z,13Z,16Z)) + S-Adenosylhomocysteine; catalyst: Phosphatidylethanolamine N-methyltransferase (Pemt); EC 2.1.1.71
6. PE-NMe2(20:4(8Z,11Z,14Z,17Z)/22:4(7Z,10Z,13Z,16Z)) + S-Adenosylmethionine => S-Adenosylhomocysteine + PC(20:4(8Z,11Z,14Z,17Z)/22:4(7Z,10Z,13Z,16Z)); catalyst: Phosphatidylethanolamine N-methyltransferase (Pemt); EC 2.1.1.71
7. Transport: PC(20:4(8Z,11Z,14Z,17Z)/22:4(7Z,10Z,13Z,16Z)) [Endoplasmic Reticulum Membrane] => PC(20:4(8Z,11Z,14Z,17Z)/22:4(7Z,10Z,13Z,16Z)) [Mitochondrial membrane]
8. Ethanolamine + Adenosine triphosphate => Adenosine diphosphate + Hydrogen Ion + O-Phosphoethanolamine; catalyst: Choline kinase alpha (Chka); EC 2.7.1.82
9. Cytidine triphosphate + O-Phosphoethanolamine => CDP-Ethanolamine + Pyrophosphate; catalyst: Ethanolamine-phosphate cytidylyltransferase (Pcyt2); EC 2.7.7.14
10. CDP-Ethanolamine + DG(20:4(8Z,11Z,14Z,17Z)/22:4(7Z,10Z,13Z,16Z)/0:0) => Cytidine monophosphate + PE(20:4(8Z,11Z,14Z,17Z)/22:4(7Z,10Z,13Z,16Z)); catalyst: Choline/ethanolaminephosphotransferase 1 (Cept1)
11. Choline + Adenosine triphosphate => Adenosine diphosphate + Phosphorylcholine; catalyst: Choline kinase alpha (Chka)
12. Cytidine triphosphate + Phosphorylcholine => CDP-Choline + Pyrophosphate; catalyst: Choline-phosphate cytidylyltransferase A (Pcyt1a); EC 2.7.7.15
13. DG(20:4(8Z,11Z,14Z,17Z)/22:4(7Z,10Z,13Z,16Z)/0:0) + CDP-Choline => Cytidine monophosphate + Hydrogen Ion + PC(20:4(8Z,11Z,14Z,17Z)/22:4(7Z,10Z,13Z,16Z)); catalyst: Choline/ethanolaminephosphotransferase 1 (Cept1)

Proteins
Choline-phosphate cytidylyltransferase A (Pcyt1a, P49586); Ethanolamine-phosphate cytidylyltransferase (Pcyt2, Q922E4); Choline kinase alpha (Chka, O54804); Choline/ethanolaminephosphotransferase 1 (Cept1, Q8BGS7); Phosphatidylethanolamine N-methyltransferase (Pemt, Q61907); Phosphatidylserine decarboxylase proenzyme, mitochondrial (Pisd, Q8BSF4)

Metabolites
Adenosine diphosphate; Adenosine triphosphate; CDP-Choline; CDP-Ethanolamine; Carbon dioxide; Choline; Cytidine monophosphate; Cytidine triphosphate; DG(20:4(8Z,11Z,14Z,17Z)/22:4(7Z,10Z,13Z,16Z)/0:0); Ethanolamine; Hydrogen Ion; O-Phosphoethanolamine; PC(20:4(8Z,11Z,14Z,17Z)/22:4(7Z,10Z,13Z,16Z)); PE(20:4(8Z,11Z,14Z,17Z)/22:4(7Z,10Z,13Z,16Z)); PE-NMe(20:4(8Z,11Z,14Z,17Z)/22:4(7Z,10Z,13Z,16Z)); PE-NMe2(20:4(8Z,11Z,14Z,17Z)/22:4(7Z,10Z,13Z,16Z)); PS(20:4(8Z,11Z,14Z,17Z)/22:4(7Z,10Z,13Z,16Z)); Phosphorylcholine; Pyrophosphate; S-Adenosylhomocysteine; S-Adenosylmethionine